Phosphatidylethanolamine Biosynthesis PE(14:0/14:1(9Z)) (SMP0015057, PW015929)

Organism: Homo sapiens
Category: Metabolite Pathway / Metabolic

Reactions:
1. PC(14:0/14:1(9Z)) + L-Serine => Choline + PS(14:0/14:1(9Z)); enzyme: Phosphatidylserine synthase 1 (PTDSS1); EC 2.7.8.-
2. PS(14:0/14:1(9Z)) => PE(14:0/14:1(9Z)) + Carbon dioxide; enzyme: Phosphatidylserine decarboxylase proenzyme (PISD)
3. Ethanolamine + Adenosine triphosphate => Adenosine diphosphate + Hydrogen Ion + O-Phosphoethanolamine; enzyme: Choline kinase alpha (CHKA); EC 2.7.1.82
4. Cytidine triphosphate + O-Phosphoethanolamine => CDP-Ethanolamine + Pyrophosphate; enzyme: Ethanolamine-phosphate cytidylyltransferase (PCYT2); EC 2.7.7.14
5. CDP-Ethanolamine + DG(14:0/14:1(9Z)/0:0) => Cytidine monophosphate + PE(14:0/14:1(9Z)); enzyme: Choline/ethanolaminephosphotransferase 1 (CEPT1)

Linked pathways:
Phosphatidylcholine Biosynthesis via PC(14:0/14:1(9Z))

Proteins:
Phosphatidylserine synthase 1 (PTDSS1, P48651); Phosphatidylserine decarboxylase proenzyme (PISD, Q9UG56); Ethanolamine-phosphate cytidylyltransferase (PCYT2, Q99447); Choline/ethanolaminephosphotransferase 1 (CEPT1, Q9Y6K0); Choline kinase alpha (CHKA, P35790)

Metabolites:
Adenosine diphosphate; Adenosine triphosphate; CDP-Ethanolamine; Carbon dioxide; Choline; Cytidine monophosphate; Cytidine triphosphate; DG(14:0/14:1(9Z)/0:0); Ethanolamine; Hydrogen Ion; L-Serine; O-Phosphoethanolamine; PC(14:0/14:1(9Z)); PE(14:0/14:1(9Z)); PS(14:0/14:1(9Z)); Pyrophosphate

Summary:
Phosphatidylethanolamines (PE) are a class of phospholipids that incorporate a phosphoric acid headgroup into a diacylglycerol backbone. They are the second most abundant phospholipid in eukaryotic cell membranes, and contrary to phosphatidylcholine, it is concentrated with phosphatidylserine in the cell membrane's inner leaflet. In Homo sapiens, there exist two phosphatidylethanolamine biosynthesis pathways. In the visualization, all enzymes that are dark green in colour are membrane-localized. The first pathway synthesizes phosphatidylethanolamine from ethanolamine via the Kennedy pathway. First, the cytosol-localized enzyme choline/ethanolamine kinase catalyzes the conversion of choline into phosphocholine. Second, choline-phosphate cytidylyltransferase, localized to the endoplasmic reticulum membrane, catalyzes the conversion of phosphocholine to CDP-choline. Last, choline/ethanolaminephosphotransferase catalyzes phosphatidylcholine biosynthesis from CDP-choline. It requires either magnesium or manganese ions as cofactors. Phosphatidylethanolamine is also synthesized from phosphatidylserine at the mitochondrial inner membrane by phosphatidylserine decarboxylase. Phosphatidylserine, itself, is synthesized using a base-exchange reaction with phosphatidylcholine. This reaction is catalyzed by phosphatidylserine synthase which is located in the endoplasmic reticulum membrane.

References:
PMID 22791820, PMID 10893425, PMID 19915674, PMID 1618328, PMID 16554811, PMID 15489334, PMID 9083101, PMID 14702039